Valine, leucine, and isoleucine metabolism in an organism or community that the file does not name
Subsystem of GSMM_BcATCC14579_C6 (alexjouvett/GSMM_BcATCC14579_C6), a genome-scale metabolic model of an organism or community that the file does not name. It holds 19 reactions and 16 genes.
The model file names no subsystems; reactions are grouped by the subsystem or pathway that their identifiers have in BiGG, VMH, KEGG or MetaCyc, so a group may be only a fragment of its pathway.

reaction | equation | compartment | EC | gene rule | PMID
3-hydroxyisobutyryl-CoA hydrolase | H2O + (S)-3-Hydroxyisobutyryl-CoA → Coenzyme A + H+ + 3-Hydroxy-2-methylpropanoate | cytosol | 3.1.2.4 | - | -
Acetolactate synthase | H+ + 2 Pyruvate → (S)-2-Acetolactate + CO2 | cytosol | 2.2.1.6 | G_WP_000019909_1 or G_WP_000103533_1 or G_WP_002164572_1 or (G_WP_000822952_1 and G_WP_002164572_1) | -
Ketol-acid reductoisomerase (2,3-dihydroxy-3-methylbutanoate) | (R)-2,3-Dihydroxy-3-methylbutanoate + Nicotinamide adenine dinucleotide phosphate ⇌ (S)-2-Acetolactate + H+ + Nicotinamide adenine dinucleotide phosphate - reduced | cytosol | 1.1.1.86 | G_WP_000861143_1 or G_WP_001151741_1 | -
Acyl CoA dehydrogenase  isobutyryl CoA | O2 + 2 Isobutyryl-CoA → 2 H2O + 2 2-Methylprop-2-enoyl-CoA | cytosol | 1.3.99.2 | G_WP_002025016_1 | -
Dihydroxy-acid dehydratase (2,3-dihydroxy-3-methylbutanoate) | (R)-2,3-Dihydroxy-3-methylbutanoate → 3-Methyl-2-oxobutanoate + H2O | cytosol | 4.2.1.9 | G_WP_001255814_1 | -
2-isopropylmalate synthase | 3-Methyl-2-oxobutanoate + Acetyl-CoA + H2O → 3-Carboxy-3-hydroxy-4-methylpentanoate + Coenzyme A + H+ | cytosol | 2.3.3.13 | G_WP_000815750_1 | -
2-isopropylmalate hydratase | 2-Isopropylmaleate + H2O ⇌ 3-Carboxy-3-hydroxy-4-methylpentanoate | cytosol | 4.2.1.33 | G_WP_000433189_1 and G_WP_000518111_1 | -
Valine dehydrogenase | H2O + Nicotinamide adenine dinucleotide + L-Valine ⇌ 3-Methyl-2-oxobutanoate + H+ + Nicotinamide adenine dinucleotide - reduced + Ammonium | cytosol | 1.4.1.23, 1.4.1.9 | G_WP_000171355_1 | -
Valine transaminase | 2-Oxoglutarate + L-Valine ⇌ 3-Methyl-2-oxobutanoate + L-Glutamate | cytosol | 2.6.1.6 | G_WP_000528162_1 | -
Isoleucine transaminase | 2-Oxoglutarate + L-Isoleucine ⇌ (S)-3-Methyl-2-oxopentanoate + L-Glutamate | cytosol | 2.6.1.42 | G_WP_000528162_1 | -
Leucine transaminase | 2-Oxoglutarate + L-Leucine ⇌ 4-Methyl-2-oxopentanoate + L-Glutamate | cytosol | 2.6.1.67 | G_WP_000528162_1 | -
L leucine dehydrogenase | H2O + L-Leucine + Nicotinamide adenine dinucleotide ⇌ 4-Methyl-2-oxopentanoate + H+ + Nicotinamide adenine dinucleotide - reduced + Ammonium | cytosol | 1.4.1.9 | G_WP_000171355_1 | -
3-isopropylmalate dehydrogenase | 3-Carboxy-2-hydroxy-4-methylpentanoate + Nicotinamide adenine dinucleotide → 3-Carboxy-4-methyl-2-oxopentanoate + H+ + Nicotinamide adenine dinucleotide - reduced | cytosol | 1.1.1.85 | G_WP_000415384_1 | -
2-Oxo-4-methyl-3-carboxypentanoate decarboxylation | 3-Carboxy-4-methyl-2-oxopentanoate + H+ → 4-Methyl-2-oxopentanoate + CO2 | cytosol | 1.1.1.85 | G_WP_000415384_1 or unknown gene | -
3-isopropylmalate dehydratase | 3-Carboxy-2-hydroxy-4-methylpentanoate ⇌ 2-Isopropylmaleate + H2O | cytosol | 4.2.1.33 | G_WP_000433189_1 and G_WP_000518111_1 | -
L-threonine deaminase | L-Threonine → 2-Oxobutanoate + Ammonium | cytosol | 4.3.1.19 | G_WP_000250317_1 or G_WP_000632959_1 | -
2-aceto-2-hydroxybutanoate synthase | 2-Oxobutanoate + H+ + Pyruvate → (S)-2-Aceto-2-hydroxybutanoate + CO2 | cytosol | 2.2.1.6 | G_WP_000019909_1 or G_WP_000103533_1 or G_WP_002164572_1 or (G_WP_000822952_1 and G_WP_002164572_1) | -
Ketol-acid reductoisomerase (2-Acetolactate) | (S)-2-Aceto-2-hydroxybutanoate + H+ + Nicotinamide adenine dinucleotide phosphate - reduced ⇌ (R)-2,3-Dihydroxy-3-methylpentanoate + Nicotinamide adenine dinucleotide phosphate | cytosol | 1.1.1.86 | G_WP_000861143_1 or G_WP_001151741_1 | -
Dihydroxy-acid dehydratase (2,3-dihydroxy-3-methylpentanoate) | (R)-2,3-Dihydroxy-3-methylpentanoate → (S)-3-Methyl-2-oxopentanoate + H2O | cytosol | 4.2.1.9 | G_WP_001255814_1 | -